blankName (saracardoso/Metabolic_Models): Fatty acid activation (cytosolic)
Organism: Homo sapiens
67 reactions and 17 genes.

reaction | equation | compartment | EC | gene rule | PMID
MAR00156 | AMP + butyryl-CoA + PPi <=> ATP + butyrate + CoA | cytosol | 6.2.1.2 | ACSM3 or ACSM2B or ACSM1 or ACSM5 or ACSM2A or ACSM4 | -
MAR00165 | AMP + pentanoyl-CoA + PPi <=> ATP + CoA + valeric acid | cytosol | 6.2.1.2 | ACSM3 or ACSM2B or ACSM1 or ACSM5 or ACSM2A or ACSM4 | -
MAR00168 | AMP + hexanoyl-CoA + PPi <=> ATP + CoA + hexanoic acid | cytosol | 6.2.1.2 | ACSM3 or ACSM2B or ACSM1 or ACSM5 or ACSM2A or ACSM4 | -
MAR00171 | AMP + heptanoyl-CoA + PPi => ATP + CoA + heptylic acid | cytosol | 6.2.1.2 | ACSM3 or ACSM2B or ACSM1 or ACSM5 or ACSM2A or ACSM4 | - Closed in the default model.
MAR00174 | AMP + octanoyl-CoA + PPi <=> ATP + CoA + octanoic acid | cytosol | 6.2.1.2 | ACSM3 or ACSM2B or ACSM1 or ACSM5 or ACSM2A or ACSM4 | -
MAR00177 | AMP + nonanoyl-CoA + PPi => ATP + CoA + nonanoic acid | cytosol | 6.2.1.2 | ACSM3 or ACSM2B or ACSM1 or ACSM5 or ACSM2A or ACSM4 | - Closed in the default model.
MAR00180 | AMP + decanoyl-CoA + PPi <=> ATP + CoA + decanoic acid | cytosol | 6.2.1.2 | ACSM3 or ACSM2B or ACSM1 or ACSM5 or ACSM2A or ACSM4 | -
MAR00184 | AMP + PPi + undecanoyl-CoA => ATP + CoA + undecylic acid | cytosol | 6.2.1.2 | ACSM3 or ACSM2B or ACSM1 or ACSM5 or ACSM2A or ACSM4 | - Closed in the default model.
MAR00188 | AMP + lauroyl-CoA + PPi <=> ATP + CoA + lauric acid | cytosol | 6.2.1.3 | ACSL4 or ACSBG1 or ACSL3 or ACSBG2 or SLC27A2 or ACSL1 or ACSL6 or ACSL5 or MEIKIN | -
MAR00192 | AMP + PPi + tridecanoyl-CoA <=> ATP + CoA + tridecylic acid | cytosol | 6.2.1.3 | ACSL4 or ACSBG1 or ACSL3 or ACSBG2 or SLC27A2 or ACSL1 or ACSL6 or ACSL5 or MEIKIN | -
MAR00196 | AMP + myristoyl-CoA + PPi => ATP + CoA + myristic acid | cytosol | 6.2.1.3 | ACSL4 or ACSBG1 or ACSL3 or ACSBG2 or SLC27A2 or ACSL1 or ACSL6 or ACSL5 or MEIKIN | - Closed in the default model.
MAR00200 | (9E)-tetradecenoic acid + ATP + CoA => (9E)-tetradecenoyl-CoA + AMP + PPi | cytosol | 6.2.1.3 | ACSL4 or ACSBG1 or ACSL3 or ACSBG2 or SLC27A2 or ACSL1 or ACSL6 or ACSL5 or MEIKIN | - Closed in the default model.
MAR00204 | (7Z)-tetradecenoic acid + ATP + CoA => (7Z)-tetradecenoyl-CoA + AMP + PPi | cytosol | 6.2.1.3 | ACSL4 or ACSBG1 or ACSL3 or ACSBG2 or SLC27A2 or ACSL1 or ACSL6 or ACSL5 or MEIKIN | - Closed in the default model.
MAR00209 | 5-tetradecenoyl-CoA + AMP + PPi => ATP + CoA + physeteric acid | cytosol | 6.2.1.3 | ACSL4 or ACSBG1 or ACSL3 or ACSBG2 or SLC27A2 or ACSL1 or ACSL6 or ACSL5 or MEIKIN | - Closed in the default model.
MAR00213 | AMP + pentadecanoyl-CoA + PPi <=> ATP + CoA + pentadecylic acid | cytosol | 6.2.1.3 | ACSL4 or ACSBG1 or ACSL3 or ACSBG2 or SLC27A2 or ACSL1 or ACSL6 or ACSL5 or MEIKIN | -
MAR00217 | AMP + palmitoyl-CoA + PPi => ATP + CoA + palmitate | cytosol | 6.2.1.3 | ACSL4 or ACSBG1 or ACSL3 or ACSBG2 or SLC27A2 or ACSL1 or ACSL6 or ACSL5 or MEIKIN | 8584017, 10548543, 17379924, 17681178, 10548543 Closed in the default model.
MAR00226 | AMP + palmitoleoyl-CoA + PPi => ATP + CoA + palmitolate | cytosol | 6.2.1.3 | ACSL4 or ACSBG1 or ACSL3 or ACSBG2 or SLC27A2 or ACSL1 or ACSL6 or ACSL5 or MEIKIN | 8584017, 9784915, 10479480 Closed in the default model.
MAR00233 | 7-hexadecenoyl-CoA + AMP + PPi => 7-palmitoleic acid + ATP + CoA | cytosol | 6.2.1.3 | ACSL4 or ACSBG1 or ACSL3 or ACSBG2 or SLC27A2 or ACSL1 or ACSL6 or ACSL5 or MEIKIN | - Closed in the default model.
MAR00237 | AMP + heptadecanoyl-CoA + PPi <=> ATP + CoA + margaric acid | cytosol | 6.2.1.3 | ACSL4 or ACSBG1 or ACSL3 or ACSBG2 or SLC27A2 or ACSL1 or ACSL6 or ACSL5 or MEIKIN | -
MAR00241 | (10Z)-heptadecenoic acid + ATP + CoA <=> (10Z)-heptadecenoyl-CoA + AMP + PPi | cytosol | 6.2.1.3 | ACSL4 or ACSBG1 or ACSL3 or ACSBG2 or SLC27A2 or ACSL1 or ACSL6 or ACSL5 or MEIKIN | -
MAR00245 | 9-heptadecenoyl-CoA + AMP + PPi => 9-heptadecylenic acid + ATP + CoA | cytosol | 6.2.1.3 | ACSL4 or ACSBG1 or ACSL3 or ACSBG2 or SLC27A2 or ACSL1 or ACSL6 or ACSL5 or MEIKIN | - Closed in the default model.
MAR00249 | AMP + PPi + stearoyl-CoA => ATP + CoA + stearate | cytosol | 6.2.1.3 | ACSL4 or ACSBG1 or ACOT2 or ACSL3 or ACSBG2 or SLC27A2 or ACSL1 or ACSL6 or ACOT4 or ACSL5 or MEIKIN | 8584017 Closed in the default model.
MAR00255 | (13Z)-octadecenoic acid + ATP + CoA => (13Z)-octadecenoyl-CoA + AMP + PPi | cytosol | 6.2.1.3 | ACSL4 or ACSBG1 or ACSL3 or ACSBG2 or SLC27A2 or ACSL1 or ACSL6 or ACSL5 or MEIKIN | - Closed in the default model.
MAR00271 | (13Z)-octadecenoyl-CoA + AMP + PPi => (7Z)-octadecenoic acid + ATP + CoA | cytosol | 6.2.1.3 | ACSL4 or ACSBG1 or ACSL3 or ACSBG2 or SLC27A2 or ACSL1 or ACSL6 or ACSL5 or MEIKIN | - Closed in the default model.
MAR00259 | AMP + cis-vaccenoyl-CoA + PPi => ATP + cis-vaccenic acid + CoA | cytosol | 6.2.1.3 | ACSL4 or ACSBG1 or ACSL3 or ACSBG2 or SLC27A2 or ACSL1 or ACSL6 or ACSL5 or MEIKIN | - Closed in the default model.
MAR00263 | ATP + CoA + oleate => AMP + oleoyl-CoA + PPi | cytosol | 6.2.1.3 | ACSL4 or ACSBG1 or ACSL3 or ACSBG2 or SLC27A2 or ACSL1 or ACSL6 or ACSL5 or MEIKIN | 8584017 Closed in the default model.
MAR00267 | (9E)-octadecenoyl-CoA + AMP + PPi => ATP + CoA + elaidate | cytosol | 6.2.1.3 | ACSL4 or ACSBG1 or ACSL3 or ACSBG2 or SLC27A2 or ACSL1 or ACSL6 or ACSL5 or MEIKIN | - Closed in the default model.
MAR00275 | (6Z,9Z)-octadecadienoic acid + ATP + CoA => (6Z,9Z)-octadecadienoyl-CoA + AMP + PPi | cytosol | 6.2.1.3 | ACSL4 or ACSBG1 or ACSL3 or ACSBG2 or SLC27A2 or ACSL1 or ACSL6 or ACSL5 or MEIKIN | - Closed in the default model.
MAR00279 | AMP + nonadecanoyl-CoA + PPi <=> ATP + CoA + nonadecylic acid | cytosol | 6.2.1.3 | ACSL4 or ACSBG1 or ACSL3 or ACSBG2 or SLC27A2 or ACSL1 or ACSL6 or ACSL5 or MEIKIN | -
MAR00283 | AMP + eicosanoyl-CoA + PPi => ATP + CoA + eicosanoate | cytosol | 6.2.1.3 | ACSL4 or ACSBG1 or ACSL3 or ACSBG2 or SLC27A2 or ACSL1 or ACSL6 or ACSL5 or MEIKIN | - Closed in the default model.
MAR00289 | (13Z)-eicosenoic acid + ATP + CoA <=> (13Z)-eicosenoyl-CoA + AMP + PPi | cytosol | 6.2.1.3 | ACSL4 or ACSBG1 or ACSL3 or ACSBG2 or SLC27A2 or ACSL1 or ACSL6 or ACSL5 or MEIKIN | -
MAR00293 | (11Z)-eicosenoyl-CoA + AMP + PPi <=> ATP + cis-gondoic acid + CoA | cytosol | 6.2.1.3 | ACSL4 or ACSBG1 or ACSL3 or ACSBG2 or SLC27A2 or ACSL1 or ACSL6 or ACSL5 or MEIKIN | -
MAR00297 | 9-eicosenoic acid + ATP + CoA <=> 9-eicosenoyl-CoA + AMP + PPi | cytosol | 6.2.1.3 | ACSL4 or ACSBG1 or ACSL3 or ACSBG2 or SLC27A2 or ACSL1 or ACSL6 or ACSL5 or MEIKIN | -
MAR00301 | (8Z,11Z)-eicosadienoyl-CoA + AMP + PPi <=> 8,11-eicosadienoic acid + ATP + CoA | cytosol | 6.2.1.3 | ACSL4 or ACSBG1 or ACSL3 or ACSBG2 or SLC27A2 or ACSL1 or ACSL6 or ACSL5 or MEIKIN | -
MAR00305 | (5Z,8Z,11Z)-eicosatrienoyl-CoA + AMP + PPi <=> ATP + CoA + mead acid | cytosol | 6.2.1.3 | ACSL4 or ACSBG1 or ACSL3 or ACSBG2 or SLC27A2 or ACSL1 or ACSL6 or ACSL5 or MEIKIN | -
MAR00309 | AMP + heneicosanoyl-CoA + PPi <=> ATP + CoA + henicosanoic acid | cytosol | 6.2.1.3 | ACSL4 or ACSBG1 or ACSL3 or ACSBG2 or SLC27A2 or ACSL1 or ACSL6 or ACSL5 or MEIKIN | -
MAR00313 | AMP + docosanoyl-CoA + PPi <=> ATP + behenic acid + CoA | cytosol | 6.2.1.3 | ACSL4 or ACSBG1 or ACSL3 or ACSBG2 or SLC27A2 or ACSL1 or ACSL6 or ACSL5 or MEIKIN | -
MAR00319 | (13Z)-docosenoyl-CoA + AMP + PPi <=> ATP + cis-erucic acid + CoA | cytosol | 6.2.1.3 | ACSL4 or ACSBG1 or ACSL3 or ACSBG2 or SLC27A2 or ACSL1 or ACSL6 or ACSL5 or MEIKIN | -
MAR00323 | (11Z)-docosenoyl-CoA + AMP + PPi <=> ATP + cis-cetoleic acid + CoA | cytosol | 6.2.1.3 | ACSL4 or ACSBG1 or ACSL3 or ACSBG2 or SLC27A2 or ACSL1 or ACSL6 or ACSL5 or MEIKIN | -
MAR00327 | AMP + PPi + tricosanoyl-CoA <=> ATP + CoA + tricosanoic acid | cytosol | 6.2.1.3 | ACSL4 or ACSBG1 or ACSL3 or ACSBG2 or SLC27A2 or ACSL1 or ACSL6 or ACSL5 or MEIKIN | -
MAR00331 | AMP + PPi + tetracosanoyl-CoA => ATP + CoA + lignocerate | cytosol | 6.2.1.3 | ACSL4 or ACSBG1 or ACSL3 or ACSBG2 or SLC27A2 or ACSL1 or ACSL6 or ACSL5 or MEIKIN | - Closed in the default model.
MAR00337 | (15Z)-tetracosenoyl-CoA + AMP + PPi <=> ATP + CoA + nervonic acid | cytosol | 6.2.1.3 | ACSL4 or ACSBG1 or ACSL3 or ACSBG2 or SLC27A2 or ACSL1 or ACSL6 or ACSL5 or MEIKIN | -
MAR00341 | AMP + hexacosanoyl-CoA + PPi <=> ATP + cerotic acid + CoA | cytosol | 6.2.1.3 | ACSL4 or ACSBG1 or ACSL3 or ACSBG2 or SLC27A2 or ACSL1 or ACSL6 or ACSL5 or MEIKIN | -
MAR00345 | AMP + hexacosenoyl-CoA + PPi <=> ATP + CoA + ximenic acid | cytosol | 6.2.1.3 | ACSL4 or ACSBG1 or ACSL3 or ACSBG2 or SLC27A2 or ACSL1 or ACSL6 or ACSL5 or MEIKIN | -
MAR00349 | AMP + linolenoyl-CoA + PPi <=> ATP + CoA + linolenate | cytosol | 6.2.1.3 | ACSL4 or ACSBG1 or ACSL3 or ACSBG2 or SLC27A2 or ACSL1 or ACSL6 or ACSL5 or MEIKIN | -
MAR00353 | (6Z,9Z,12Z,15Z)-octadecatetraenoyl-CoA + AMP + PPi <=> ATP + CoA + stearidonic acid | cytosol | 6.2.1.3 | ACSL4 or ACSBG1 or ACSL3 or ACSBG2 or SLC27A2 or ACSL1 or ACSL6 or ACSL5 or MEIKIN | -
MAR00357 | (8Z,11Z,14Z,17Z)-eicosatetraenoyl-CoA + AMP + PPi <=> ATP + CoA + omega-3-arachidonic acid | cytosol | 6.2.1.3 | ACSL4 or ACSBG1 or ACSL3 or ACSBG2 or SLC27A2 or ACSL1 or ACSL6 or ACSL5 or MEIKIN | -
MAR00361 | (5Z,8Z,11Z,14Z,17Z)-eicosapentaenoyl-CoA + AMP + PPi => ATP + CoA + EPA | cytosol | 6.2.1.3 | ACSL4 or ACSBG1 or ACSL3 or ACSBG2 or SLC27A2 or ACSL1 or ACSL6 or ACSL5 or MEIKIN | 10479480, 9784915, 10479480, 9784915 Closed in the default model.
MAR00365 | (7Z,10Z,13Z,16Z,19Z)-docosapentaenoyl-CoA + AMP + PPi <=> ATP + CoA + DPA | cytosol | 6.2.1.3 | ACSL4 or ACSBG1 or ACSL3 or ACSBG2 or SLC27A2 or ACSL1 or ACSL6 or ACSL5 or MEIKIN | -
MAR00369 | (9Z,12Z,15Z,18Z,21Z)-TPA + ATP + CoA <=> (9Z,12Z,15Z,18Z,21Z)-tetracosapentaenoyl-CoA + AMP + PPi | cytosol | 6.2.1.3 | ACSL4 or ACSBG1 or ACSL3 or ACSBG2 or SLC27A2 or ACSL1 or ACSL6 or ACSL5 or MEIKIN | -
MAR00373 | (6Z,9Z,12Z,15Z,18Z,21Z)-THA + ATP + CoA => (6Z,9Z,12Z,15Z,18Z,21Z)-tetracosahexaenoyl-CoA + AMP + PPi | cytosol | 6.2.1.3 | ACSL4 or ACSBG1 or ACSL3 or ACSBG2 or SLC27A2 or ACSL1 or ACSL6 or ACSL5 or MEIKIN | 9784915, 9784915 Closed in the default model.
MAR00377 | (4Z,7Z,10Z,13Z,16Z,19Z)-docosahexaenoyl-CoA + AMP + PPi <=> ATP + CoA + DHA | cytosol | 6.2.1.3 | ACSL4 or ACSBG1 or ACSL3 or ACSBG2 or SLC27A2 or ACSL1 or ACSL6 or ACSL5 or MEIKIN | -
MAR00381 | (11Z,14Z,17Z)-eicosatrienoic acid + ATP + CoA <=> (11Z,14Z,17Z)-eicosatrienoyl-CoA + AMP + PPi | cytosol | 6.2.1.3 | ACSL4 or ACSBG1 or ACSL3 or ACSBG2 or SLC27A2 or ACSL1 or ACSL6 or ACSL5 or MEIKIN | -
MAR00385 | 13,16,19-docosatrienoic acid + ATP + CoA <=> 13,16,19-docosatrienoyl-CoA + AMP + PPi | cytosol | 6.2.1.3 | ACSL4 or ACSBG1 or ACSL3 or ACSBG2 or SLC27A2 or ACSL1 or ACSL6 or ACSL5 or MEIKIN | -
MAR00389 | 10,13,16,19-docosatetraenoic acid + ATP + CoA <=> 10,13,16,19-docosatetraenoyl-CoA + AMP + PPi | cytosol | 6.2.1.3 | ACSL4 or ACSBG1 or ACSL3 or ACSBG2 or SLC27A2 or ACSL1 or ACSL6 or ACSL5 or MEIKIN | -
MAR00393 | 12,15,18,21-tetracosatetraenoic acid + ATP + CoA <=> 12,15,18,21-tetracosatetraenoyl-CoA + AMP + PPi | cytosol | 6.2.1.3 | ACSL4 or ACSBG1 or ACSL3 or ACSBG2 or SLC27A2 or ACSL1 or ACSL6 or ACSL5 or MEIKIN | -
MAR00397 | AMP + linoleoyl-CoA + PPi => ATP + CoA + linoleate | cytosol | 6.2.1.3 | ACSL4 or ACSBG1 or ACSL3 or ACSBG2 or SLC27A2 or ACSL1 or ACSL6 or ACSL5 or MEIKIN | 8584017 Closed in the default model.
MAR00401 | AMP + gamma-linolenoyl-CoA + PPi <=> ATP + CoA + gamma-linolenate | cytosol | 6.2.1.3 | ACSL4 or ACSBG1 or ACSL3 or ACSBG2 or SLC27A2 or ACSL1 or ACSL6 or ACSL5 or MEIKIN | 8584017
MAR00405 | AMP + dihomo-gamma-linolenoyl-CoA + PPi <=> ATP + CoA + dihomo-gamma-linolenate | cytosol | 6.2.1.3 | ACSL4 or ACSBG1 or ACSL3 or ACSBG2 or SLC27A2 or ACSL1 or ACSL6 or ACSL5 or MEIKIN | -
MAR00409 | AMP + arachidonyl-CoA + PPi => arachidonate + ATP + CoA | cytosol | 6.2.1.3 | ACSL4 or ACSBG1 or ACSL3 or ACSBG2 or SLC27A2 or ACSL1 or ACSL6 or ACSL5 or MEIKIN | 8584017, 12525535, 11889465 Closed in the default model.
MAR00413 | (7Z,10Z,13Z,16Z)-docosatetraenoyl-CoA + AMP + PPi <=> adrenic acid + ATP + CoA | cytosol | 6.2.1.3 | ACSL4 or ACSBG1 or ACSL3 or ACSBG2 or SLC27A2 or ACSL1 or ACSL6 or ACSL5 or MEIKIN | -
MAR00417 | (9Z,12Z,15Z,18Z)-TTA + ATP + CoA <=> (9Z,12Z,15Z,18Z)-tetracosatetraenoyl-CoA + AMP + PPi | cytosol | 6.2.1.3 | ACSL4 or ACSBG1 or ACSL3 or ACSBG2 or SLC27A2 or ACSL1 or ACSL6 or ACSL5 or MEIKIN | -
MAR00421 | (6Z,9Z,12Z,15Z,18Z)-TPA + ATP + CoA => (6Z,9Z,12Z,15Z,18Z)-tetracosapentaenoyl-CoA + AMP + PPi | cytosol | 6.2.1.3 | ACSL4 or ACSBG1 or ACSL3 or ACSBG2 or SLC27A2 or ACSL1 or ACSL6 or ACSL5 or MEIKIN | 10479480, 9784915, 10479480, 9784915 Closed in the default model.
MAR00425 | (4Z,7Z,10Z,13Z,16Z)-DPA + ATP + CoA => (4Z,7Z,10Z,13Z,16Z)-docosapentaenoyl-CoA + AMP + PPi | cytosol | 6.2.1.3 | ACSL4 or ACSBG1 or ACSL3 or ACSBG2 or SLC27A2 or ACSL1 or ACSL6 or ACSL5 or MEIKIN | - Closed in the default model.
MAR00429 | (11Z,14Z)-eicosadienoic acid + ATP + CoA <=> (11Z,14Z)-eicosadienoyl-CoA + AMP + PPi | cytosol | 6.2.1.3 | ACSL4 or ACSBG1 or ACSL3 or ACSBG2 or SLC27A2 or ACSL1 or ACSL6 or ACSL5 or MEIKIN | -
MAR00433 | (13Z,16Z)-docosadienoic acid + ATP + CoA <=> (13Z,16Z)-docosadienoyl-CoA + AMP + PPi | cytosol | 6.2.1.3 | ACSL4 or ACSBG1 or ACSL3 or ACSBG2 or SLC27A2 or ACSL1 or ACSL6 or ACSL5 or MEIKIN | -
MAR00437 | 10,13,16-docosatrienoyl-CoA + AMP + PPi <=> 10,13,16-docosatriynoic acid + ATP + CoA | cytosol | 6.2.1.3 | ACSL4 or ACSBG1 or ACSL3 or ACSBG2 or SLC27A2 or ACSL1 or ACSL6 or ACSL5 or MEIKIN | -